P. pastoris model iMT1026 v3 (edkerk/pcSecYeastSpecies): Glyoxylate and dicarboxylate Metabolism
Organism: Komagataella phaffii GS115
6 reactions and 7 genes.

- H2O + Oxygen + Hypoxanthine → H2O2 + Xanthine in the cytoplasm. Hypoxanthine:oxygen oxidoreductase (EC 1.17.3.2), encoded by PAS_chr2-2_0112.
- ATP + Ethanolamine → H+ + ADP + Ethanolamine phosphate in the cytoplasm. Ethanolamine kinase (EC 2.7.1.82), encoded by PAS_chr1-4_0390.
- D-Glucose + ATP → H+ + ADP + alpha-D-Glucose 6-phosphate in the cytoplasm. hexokinase (D-glucose:ATP) (EC 2.7.1.1), encoded by PAS_chr3_1192 or PAS_chr4_0624 or PAS_chr1-4_0447 or PAS_chr1-4_0561.
- ATP + D-Mannose → H+ + ADP + D-Mannose 6-phosphate in the cytoplasm. hexokinase (D-mannose:ATP) (EC 2.7.1.1), encoded by PAS_chr3_1192 or PAS_chr4_0624 or PAS_chr1-4_0447 or PAS_chr1-4_0561.
- ATP + D-Fructose → H+ + ADP + D-Fructose 6-phosphate in the cytoplasm. hexokinase (D-fructose:ATP) (EC 2.7.1.1), encoded by PAS_chr3_1192 or PAS_chr4_0624 or PAS_chr1-4_0447 or PAS_chr1-4_0561.
- H+ + NADPH + (S)-2-Acetolactate → NADP + 2,3-Dihydroxy-3-methylbutanoate in the mitochondrion. acetohydroxy acid isomeroreductase, mitochondrial (EC 1.1.1.86), encoded by PAS_chr1-1_0432.